One subsystem of iHsaEC21_CLEAN_with_HMPV_VBOF (MSBIDynamics/HMPV-Host-VBOF), a genome-scale metabolic model of an organism or community that the file does not name: 5 reactions and 4 genes.
The model file names no subsystems; reactions are grouped by the subsystem or pathway that their identifiers have in BiGG, VMH, KEGG or MetaCyc, so a group may be only a fragment of its pathway.

reaction | equation | compartment | EC | gene rule | PMID
GLYCOPHOSPHORYL-RXN | a glycogen <=> an alpha-limit dextrin + alpha-D-glucopyranose 1-phosphate | CCO-CYTOSOL | 2.4.1.1 | PYGB [HS02178] or PYGL [HS02099] or PYGM [HS00949] | -
RXN0-5146 | an alpha-limit dextrin + H2O <=> a debranched alpha-limit dextrin + maltotetraose | CCO-CYTOSOL | 3.2.1.196 | AGL [HS08717] | -
RXN-9025 | a debranched alpha-limit dextrin <=> alpha-D-glucopyranose 1-phosphate | CCO-CYTOSOL | 2.4.1.1 | PYGB [HS02178] or PYGL [HS02099] or PYGM [HS00949] | -
RXN0-5182 | maltotetraose + Phosphate <=> alpha-D-glucopyranose 1-phosphate + maltotriose | CCO-CYTOSOL | 2.4.1.1 | PYGM [HS00949] or PYGL [HS02099] | -
AMYLOMALT-RXN | D-glucopyranose + maltotetraose <=> maltose + maltotriose | CCO-CYTOSOL | 2.4.1.25 | AGL [HS08717] | -

Subsystem: glycogen degradation I